Glyoxylate and dicarboxylate metabolism in Gardnerella vaginalis
Subsystem of 2702.462 (emmamglass/bacterialvaginosis_interactions), a genome-scale metabolic model of Gardnerella vaginalis. It holds 3 reactions and 3 genes.
The model file names no subsystems; reactions are grouped by the subsystem or pathway that their identifiers have in BiGG, VMH, KEGG or MetaCyc, so a group may be only a fragment of its pathway.
Identifiers like gva:HMPREF0424_0795 are KEGG genes, often of other species, which seem to stand in for this genome's matching genes.

1. Phosphoglycolate Phosphatase, Glyoxysomal (rxn35247_c), EC 3.1.3.18
   2-Phosphoglycolate + H2O => Glycolate + Phosphate  (cytosol)
   Genes: gva:HMPREF0424_0795 or cgy:CGLY_10085

2. Formyltetrahydrofolate Hydrolase (rxn32194_c), EC 3.5.1.10
   H2O + 10-Formyltetrahydrofolate <=> Formate + H+ + Tetrahydrofolate  (cytosol)
   Genes: hje:HacjB3_04890

3. 3-Oxalomalate Glyoxylate-Lyase (Oxaloacetate-Forming) (rxn00334_c), EC 4.1.3.13
   3-Oxalomalate <=> Glyoxalate + Oxaloacetate  (cytosol)